A KEGG organism pathway
Organism: Erwinia persicina (Prokaryotes > Bacteria > Enterobacteria > Erwinia) (part 3 of 9)
Projected from a reference pathway through KEGG orthologs, so not all of it need apply to this organism.

Reaction sequence 17
(9) 3-Demethylubiquinol <=> Ubiquinol. S-Adenosyl-L-methionine + 3-Demethylubiquinol <=> S-Adenosyl-L-homocysteine + Ubiquinol (R12657, EC 2.1.1.64). Catalysed by 2-polyprenyl-6-hydroxyphenyl methylase / 3-demethylubiquinone-9 3-methyltransferase: CI789_03430.

Reaction sequence 18
(1) D-Glyceraldehyde 3-phosphate + Pyruvate <=> 1-Deoxy-D-xylulose 5-phosphate. Pyruvate + D-Glyceraldehyde 3-phosphate <=> 1-Deoxy-D-xylulose 5-phosphate + CO2 (R05636, EC 2.2.1.7). Catalysed by 1-deoxy-D-xylulose-5-phosphate synthase: CI789_13615.
(2) 1-Deoxy-D-xylulose 5-phosphate <=> 2-C-Methyl-D-erythritol 4-phosphate. 2-C-Methyl-D-erythritol 4-phosphate + NADP+ <=> 1-Deoxy-D-xylulose 5-phosphate + NADPH + H+ (R05688, EC 1.1.1.267). Catalysed by 1-deoxy-D-xylulose-5-phosphate reductoisomerase: CI789_14440.
(3) 2-C-Methyl-D-erythritol 4-phosphate <=> 4-(Cytidine 5'-diphospho)-2-C-methyl-D-erythritol. 2-C-Methyl-D-erythritol 4-phosphate + CTP <=> 4-(Cytidine 5'-diphospho)-2-C-methyl-D-erythritol + Diphosphate (R05633, EC 2.7.7.60). Catalysed by 2-C-methyl-D-erythritol 4-phosphate cytidylyltransferase: CI789_00655.
(4) 4-(Cytidine 5'-diphospho)-2-C-methyl-D-erythritol <=> 2-Phospho-4-(cytidine 5'-diphospho)-2-C-methyl-D-erythritol. 4-(Cytidine 5'-diphospho)-2-C-methyl-D-erythritol + ATP <=> 2-Phospho-4-(cytidine 5'-diphospho)-2-C-methyl-D-erythritol + ADP (R05634, EC 2.7.1.148). Catalysed by 4-diphosphocytidyl-2-C-methyl-D-erythritol kinase: CI789_09460.
(5) 2-Phospho-4-(cytidine 5'-diphospho)-2-C-methyl-D-erythritol <=> 2-C-Methyl-D-erythritol 2,4-cyclodiphosphate. 2-Phospho-4-(cytidine 5'-diphospho)-2-C-methyl-D-erythritol <=> 2-C-Methyl-D-erythritol 2,4-cyclodiphosphate + CMP (R05637, EC 4.6.1.12). Catalysed by 2-C-methyl-D-erythritol 2,4-cyclodiphosphate synthase: CI789_00660.
(6) 2-C-Methyl-D-erythritol 2,4-cyclodiphosphate <=> 1-Hydroxy-2-methyl-2-butenyl 4-diphosphate. 2-C-Methyl-D-erythritol 2,4-cyclodiphosphate + 2 Reduced ferredoxin <=> 1-Hydroxy-2-methyl-2-butenyl 4-diphosphate + H2O + 2 Oxidized ferredoxin (R08689, EC 1.17.7.1). Catalysed by (E)-4-hydroxy-3-methylbut-2-enyl-diphosphate synthase: CI789_01495. Alternatively: 1-Hydroxy-2-methyl-2-butenyl 4-diphosphate + H2O + Oxidized flavodoxin <=> 2-C-Methyl-D-erythritol 2,4-cyclodiphosphate + Reduced flavodoxin (R10859, EC 1.17.7.3). Catalysed by (E)-4-hydroxy-3-methylbut-2-enyl-diphosphate synthase: CI789_01495.
(7) 1-Hydroxy-2-methyl-2-butenyl 4-diphosphate <=> Isopentenyl diphosphate. 1-Hydroxy-2-methyl-2-butenyl 4-diphosphate + 2 Reduced ferredoxin + 2 H+ <=> Isopentenyl diphosphate + 2 Oxidized ferredoxin + H2O (R05884, EC 1.17.7.4). Catalysed by 4-hydroxy-3-methylbut-2-en-1-yl diphosphate reductase: CI789_15095.
(8) Isopentenyl diphosphate <=> Dimethylallyl diphosphate (R01123, EC 5.3.3.2). Catalysed by isopentenyl-diphosphate Delta-isomerase: CI789_11680.

Reaction sequence 19
(1) ADP <=> dADP. dADP + Thioredoxin disulfide + H2O <=> Thioredoxin + ADP (R02017, EC 1.17.4.1). Catalysed by ribonucleoside-diphosphate reductase alpha chain: CI789_01105, CI789_03425; ribonucleoside-diphosphate reductase beta chain: nrdF (CI789_01100), CI789_03420.
(2) dADP <=> dATP. ATP + dADP <=> ADP + dATP (R01137, EC 2.7.4.6). Catalysed by nucleoside-diphosphate kinase: CI789_01475.
(3) New starting compound: GDP <=> dGDP. dGDP + Thioredoxin disulfide + H2O <=> GDP + Thioredoxin (R02019, EC 1.17.4.1). Catalysed by ribonucleoside-diphosphate reductase alpha chain: CI789_01105, CI789_03425; ribonucleoside-diphosphate reductase beta chain: nrdF, CI789_03420.
(4) dGDP <=> dGTP. ATP + dGDP <=> ADP + dGTP (R01857, EC 2.7.4.6). Catalysed by nucleoside-diphosphate kinase: CI789_01475.
(5) New starting compound: CDP <=> dCDP. dCDP + Thioredoxin disulfide + H2O <=> Thioredoxin + CDP (R02024, EC 1.17.4.1). Catalysed by ribonucleoside-diphosphate reductase alpha chain: CI789_01105, CI789_03425; ribonucleoside-diphosphate reductase beta chain: nrdF, CI789_03420.
(6) dCDP <=> dCTP. ATP + dCDP <=> ADP + dCTP (R02326, EC 2.7.4.6). Catalysed by nucleoside-diphosphate kinase: CI789_01475.
(7) New starting compound: UDP <=> dUDP. dUDP + Thioredoxin disulfide + H2O <=> Thioredoxin + UDP (R02018, EC 1.17.4.1). Catalysed by ribonucleoside-diphosphate reductase alpha chain: CI789_01105, CI789_03425; ribonucleoside-diphosphate reductase beta chain: nrdF, CI789_03420.
(8) dUDP <=> dUTP. ATP + dUDP <=> ADP + dUTP (R02331, EC 2.7.4.6). Catalysed by nucleoside-diphosphate kinase: CI789_01475.

Reaction sequence 20
(1) Oxaloacetate <=> Phosphoenolpyruvate. ATP + Oxaloacetate <=> ADP + Phosphoenolpyruvate + CO2 (R00341, EC 4.1.1.49). Catalysed by phosphoenolpyruvate carboxykinase (ATP): pckA (CI789_19415), pckA (CI789_20200).
(2) Phosphoenolpyruvate <=> 2-Phospho-D-glycerate. Reaction R00658 (CI789_00545, CI789_23015), as in step 9 of reaction sequence 12.
(3) 2-Phospho-D-glycerate <=> 3-Phospho-D-glycerate. Reaction R01518 (gpmA, CI789_15240), as in step 8 of reaction sequence 12.
(4) 3-Phospho-D-glycerate <=> 3-Phospho-D-glyceroyl phosphate. Reaction R01512 (pgk), as in step 7 of reaction sequence 12.
(5) 3-Phospho-D-glyceroyl phosphate <=> D-Glyceraldehyde 3-phosphate. Reaction R01061 (gap), as in step 6 of reaction sequence 12.
(6) D-Glyceraldehyde 3-phosphate <=> Glycerone phosphate. Reaction R01015 (CI789_18060), as in step 5 of reaction sequence 12.
(7) Glycerone phosphate + D-Glyceraldehyde 3-phosphate <=> D-Fructose 1,6-bisphosphate. Reaction R01068 (CI789_00060, CI789_21800, CI789_21805, CI789_03875), as in step 4 of reaction sequence 12.
(8) D-Fructose 1,6-bisphosphate <=> D-Fructose 6-phosphate. D-Fructose 1,6-bisphosphate + H2O <=> D-Fructose 6-phosphate + Orthophosphate (R00762, EC 3.1.3.11). Catalysed by fructose-1,6-bisphosphatase II: glpX (CI789_18030); fructose-1,6-bisphosphatase I: CI789_15975.

Reaction sequence 21
(1) L-Glutamyl-tRNA(Glu) <=> (S)-4-Amino-5-oxopentanoate. Reaction R04109 (CI789_09450), as in step 2 of reaction sequence 9.
(2) (S)-4-Amino-5-oxopentanoate <=> 5-Aminolevulinate. Reaction R02272 (hemL), as in step 3 of reaction sequence 9.
(3) 5-Aminolevulinate <=> Porphobilinogen. Reaction R00036 (CI789_06325), as in step 4 of reaction sequence 9.
(4) Porphobilinogen <=> Hydroxymethylbilane. Reaction R00084 (CI789_17640), as in step 5 of reaction sequence 9.
(5) Hydroxymethylbilane <=> Uroporphyrinogen III. Reaction R03165 (CI789_17645), as in step 6 of reaction sequence 9.
(6) Uroporphyrinogen III <=> Precorrin 2. 2 S-Adenosyl-L-methionine + Uroporphyrinogen III <=> 2 S-Adenosyl-L-homocysteine + Precorrin 2 (R03194, EC 2.1.1.107). Catalysed by uroporphyrin-III C-methyltransferase / precorrin-2 dehydrogenase / sirohydrochlorin ferrochelatase: cobA (CI789_00625); uroporphyrin-III C-methyltransferase: cobA (CI789_09325); uroporphyrin-III C-methyltransferase: CI789_17650.
(7) Precorrin 2 <=> Sirohydrochlorin. Precorrin 2 + NAD+ <=> Sirohydrochlorin + NADH + H+ (R03947, EC 1.3.1.76). Catalysed by uroporphyrin-III C-methyltransferase / precorrin-2 dehydrogenase / sirohydrochlorin ferrochelatase: cobA.
(8) Sirohydrochlorin <=> Siroheme. Siroheme + 2 H+ <=> Fe2+ + Sirohydrochlorin (R02864, EC 4.99.1.4). Catalysed by uroporphyrin-III C-methyltransferase / precorrin-2 dehydrogenase / sirohydrochlorin ferrochelatase: cobA.

Reaction sequence 22
(1) Chorismate <=> 4-Hydroxybenzoate. Reaction R01302 (CI789_17135), as in step 1 of reaction sequence 17.
(2) 4-Hydroxybenzoate + all-trans-Polyprenyl diphosphate <=> 4-Hydroxy-3-polyprenylbenzoate. Reaction R05000 (CI789_17130), as in step 2 of reaction sequence 17.
(3) 4-Hydroxy-3-polyprenylbenzoate <=> 2-Polyprenylphenol. Reaction R04985 (CI789_17480, CI789_03210), as in step 3 of reaction sequence 17.
(4) 2-Polyprenylphenol <=> 2-Polyprenyl-6-hydroxyphenol. 2-Polyprenylphenol + Prephenate + Acceptor <=> 2-Polyprenyl-6-hydroxyphenol + Phenylpyruvate + CO2 + Reduced acceptor (R13439, EC 1.97.1.15). Catalysed by 2-(all-trans-polyprenyl)phenol 6-hydroxylase (prephenate) UbiU: CI789_21220; 2-(all-trans-polyprenyl)phenol 6-hydroxylase (prephenate) UbiV: CI789_21215.
(5) 2-Polyprenyl-6-hydroxyphenol <=> 2-Polyprenyl-6-methoxyphenol. Reaction R08769 (CI789_03430), as in step 5 of reaction sequence 17.
(6) 2-Polyprenyl-6-methoxyphenol <=> 2-Methoxy-6-all-trans-polyprenyl-1,4-benzoquinol. 2-Polyprenyl-6-methoxyphenol + Prephenate + Acceptor <=> 2-Methoxy-6-all-trans-polyprenyl-1,4-benzoquinol + Phenylpyruvate + CO2 + Reduced acceptor (R13440, EC 1.97.1.15). Catalysed by 2-(all-trans-polyprenyl)phenol 6-hydroxylase (prephenate) UbiU: CI789_21220; 2-(all-trans-polyprenyl)phenol 6-hydroxylase (prephenate) UbiV: CI789_21215.
(7) 2-Methoxy-6-all-trans-polyprenyl-1,4-benzoquinol <=> 5-Methoxy-2-methyl-3-(all-trans-polyprenyl)benzene-1,4-diol. Reaction R09737 (CI789_17520), as in step 7 of reaction sequence 17.
(8) 5-Methoxy-2-methyl-3-(all-trans-polyprenyl)benzene-1,4-diol <=> 3-Demethylubiquinol. 5-Methoxy-2-methyl-3-(all-trans-polyprenyl)benzene-1,4-diol + Prephenate + Acceptor <=> 3-Demethylubiquinol + Phenylpyruvate + CO2 + Reduced acceptor (R13441, EC 1.97.1.15). Catalysed by 2-(all-trans-polyprenyl)phenol 6-hydroxylase (prephenate) UbiU: CI789_21220; 2-(all-trans-polyprenyl)phenol 6-hydroxylase (prephenate) UbiV: CI789_21215.
(9) 3-Demethylubiquinol <=> Ubiquinol. Reaction R12657 (CI789_03430), as in step 9 of reaction sequence 17.

Reaction sequence 23
(1) GTP <=> Formamidopyrimidine nucleoside triphosphate. Reaction R00428 (CI789_03740), as in step 1 of reaction sequence 3.
(2) Formamidopyrimidine nucleoside triphosphate <=> 2,5-Diaminopyrimidine nucleoside triphosphate. Reaction R05046 (CI789_03740), as in step 2 of reaction sequence 3.
(3) 2,5-Diaminopyrimidine nucleoside triphosphate <=> 2,5-Diamino-6-(5'-triphosphoryl-3',4'-trihydroxy-2'-oxopentyl)-amino-4-oxopyrimidine. Reaction R05048 (CI789_03740), as in step 3 of reaction sequence 3.
(4) 2,5-Diamino-6-(5'-triphosphoryl-3',4'-trihydroxy-2'-oxopentyl)-amino-4-oxopyrimidine <=> 7,8-Dihydroneopterin 3'-triphosphate. Reaction R04639 (CI789_03740), as in step 4 of reaction sequence 3.
(5) 7,8-Dihydroneopterin 3'-triphosphate <=> 6-Carboxy-5,6,7,8-tetrahydropterin. 7,8-Dihydroneopterin 3'-triphosphate + H2O <=> 6-Carboxy-5,6,7,8-tetrahydropterin + Acetaldehyde + Triphosphate (R09959, EC 4.1.2.50). Catalysed by 6-pyruvoyltetrahydropterin/6-carboxytetrahydropterin synthase: queD (CI789_00590).
(6) 6-Carboxy-5,6,7,8-tetrahydropterin <=> 7-Carboxy-7-carbaguanine. 6-Carboxy-5,6,7,8-tetrahydropterin <=> 7-Carboxy-7-carbaguanine + Ammonia (R10002, EC 4.3.99.3). Catalysed by 7-carboxy-7-deazaguanine synthase: CI789_00560.
(7) 7-Carboxy-7-carbaguanine <=> 7-Cyano-7-carbaguanine. 2 ATP + Ammonia + 7-Carboxy-7-carbaguanine <=> 2 AMP + 2 Diphosphate + 7-Cyano-7-carbaguanine (R09978, EC 6.3.4.20). Catalysed by 7-cyano-7-deazaguanine synthase: CI789_13485.
(8) 7-Cyano-7-carbaguanine <=> 7-Aminomethyl-7-carbaguanine. 7-Aminomethyl-7-carbaguanine + 2 NADP+ <=> 7-Cyano-7-carbaguanine + 2 NADPH + 2 H+ (R07605, EC 1.7.1.13). Catalysed by 7-cyano-7-deazaguanine reductase: CI789_00500.

Reaction sequence 24
(1) D-Erythrose 4-phosphate <=> 4-Phospho-D-erythronate. D-Erythrose 4-phosphate + NAD+ + H2O <=> 4-Phospho-D-erythronate + NADH + H+ (R01825, EC 1.2.1.72). Catalysed by D-erythrose 4-phosphate dehydrogenase: CI789_00050.
(2) 4-Phospho-D-erythronate <=> 2-Oxo-3-hydroxy-4-phosphobutanoate. 4-Phospho-D-erythronate + NAD+ <=> 2-Oxo-3-hydroxy-4-phosphobutanoate + NADH + H+ (R04210, EC 1.1.1.290). Catalysed by erythronate-4-phosphate dehydrogenase: CI789_03165.
(3) 2-Oxo-3-hydroxy-4-phosphobutanoate <=> O-Phospho-4-hydroxy-L-threonine. O-Phospho-4-hydroxy-L-threonine + 2-Oxoglutarate <=> 2-Oxo-3-hydroxy-4-phosphobutanoate + L-Glutamate (R05085, EC 2.6.1.52). Catalysed by phosphoserine aminotransferase: CI789_11135.
(4) O-Phospho-4-hydroxy-L-threonine <=> 2-Amino-3-oxo-4-phosphonooxybutyrate. O-Phospho-4-hydroxy-L-threonine + NAD+ <=> 2-Amino-3-oxo-4-phosphonooxybutyrate + NADH + H+ (R05681, EC 1.1.1.262). Catalysed by 4-hydroxythreonine-4-phosphate dehydrogenase: pdxA (CI789_15035).
(5) 2-Amino-3-oxo-4-phosphonooxybutyrate <=> 3-Amino-2-oxopropyl phosphate. 2-Amino-3-oxo-4-phosphonooxybutyrate <=> 3-Amino-2-oxopropyl phosphate + CO2 (R07406, EC 1.1.1.262). Catalysed by 4-hydroxythreonine-4-phosphate dehydrogenase: pdxA.
(6) 3-Amino-2-oxopropyl phosphate <=> Pyridoxine phosphate. 3-Amino-2-oxopropyl phosphate + 1-Deoxy-D-xylulose 5-phosphate <=> Pyridoxine phosphate + Orthophosphate + 2 H2O (R05838, EC 2.6.99.2). Catalysed by pyridoxine 5-phosphate synthase: CI789_01305.
(7) Pyridoxine phosphate <=> Pyridoxal phosphate. Pyridoxine phosphate + Oxygen <=> Hydrogen peroxide + Pyridoxal phosphate (R00278, EC 1.4.3.5). Catalysed by pyridoxamine 5'-phosphate oxidase: pdxH (CI789_08835).

Reaction sequence 25
(1) D-Fructose 6-phosphate <=> D-Glucosamine 6-phosphate. L-Glutamine + D-Fructose 6-phosphate <=> L-Glutamate + D-Glucosamine 6-phosphate (R00768, EC 2.6.1.16). Catalysed by glutamine---fructose-6-phosphate transaminase (isomerizing): glmS (CI789_18730).
(2) D-Glucosamine 6-phosphate <=> alpha-D-Glucosamine 1-phosphate. alpha-D-Glucosamine 1-phosphate <=> D-Glucosamine 6-phosphate (R02060, EC 5.4.2.10). Catalysed by phosphoglucosamine mutase: CI789_21145.
(3) alpha-D-Glucosamine 1-phosphate <=> N-Acetyl-alpha-D-glucosamine 1-phosphate. Acetyl-CoA + alpha-D-Glucosamine 1-phosphate <=> CoA + N-Acetyl-alpha-D-glucosamine 1-phosphate (R05332, EC 2.3.1.157). Catalysed by bifunctional UDP-N-acetylglucosamine pyrophosphorylase / glucosamine-1-phosphate N-acetyltransferase: glmU (CI789_18725).
(4) N-Acetyl-alpha-D-glucosamine 1-phosphate <=> UDP-N-acetyl-alpha-D-glucosamine. UTP + N-Acetyl-alpha-D-glucosamine 1-phosphate <=> Diphosphate + UDP-N-acetyl-alpha-D-glucosamine (R00416, EC 2.7.7.23). Catalysed by bifunctional UDP-N-acetylglucosamine pyrophosphorylase / glucosamine-1-phosphate N-acetyltransferase: glmU.
(5) UDP-N-acetyl-alpha-D-glucosamine <=> UDP-N-acetyl-3-(1-carboxyvinyl)-D-glucosamine. Phosphoenolpyruvate + UDP-N-acetyl-alpha-D-glucosamine <=> UDP-N-acetyl-3-(1-carboxyvinyl)-D-glucosamine + Orthophosphate (R00660, EC 2.5.1.7). Catalysed by UDP-N-acetylglucosamine 1-carboxyvinyltransferase: murA (CI789_21045).
(6) UDP-N-acetyl-3-(1-carboxyvinyl)-D-glucosamine <=> UDP-N-acetylmuramate. UDP-N-acetylmuramate + NAD+ <=> UDP-N-acetyl-3-(1-carboxyvinyl)-D-glucosamine + NADH + H+ (R03191, EC 1.3.1.98). Catalysed by UDP-N-acetylmuramate dehydrogenase: CI789_17415. Alternatively: UDP-N-acetylmuramate + NADP+ <=> UDP-N-acetyl-3-(1-carboxyvinyl)-D-glucosamine + NADPH + H+ (R03192, EC 1.3.1.98). Catalysed by UDP-N-acetylmuramate dehydrogenase: CI789_17415.

Reaction sequence 26
(1) Chorismate <=> Anthranilate. Chorismate + Ammonia <=> Anthranilate + Pyruvate + H2O (R00985, EC 4.1.3.27). Catalysed by anthranilate synthase component I: CI789_07290; anthranilate synthase component II: CI789_07285. Alternatively: Chorismate + L-Glutamine <=> Anthranilate + Pyruvate + L-Glutamate (R00986, EC 4.1.3.27). Catalysed by anthranilate synthase component I: CI789_07290; anthranilate synthase component II: CI789_07285.
(2) Anthranilate <=> N-(5-Phospho-D-ribosyl)anthranilate. N-(5-Phospho-D-ribosyl)anthranilate + Diphosphate <=> Anthranilate + 5-Phospho-alpha-D-ribose 1-diphosphate (R01073, EC 2.4.2.18). Catalysed by anthranilate phosphoribosyltransferase: trpD (CI789_07280).
(3) N-(5-Phospho-D-ribosyl)anthranilate <=> 1-(2-Carboxyphenylamino)-1-deoxy-D-ribulose 5-phosphate (R03509, EC 5.3.1.24). Catalysed by indole-3-glycerol phosphate synthase / phosphoribosylanthranilate isomerase: CI789_07275.
(4) 1-(2-Carboxyphenylamino)-1-deoxy-D-ribulose 5-phosphate <=> Indoleglycerol phosphate. 1-(2-Carboxyphenylamino)-1-deoxy-D-ribulose 5-phosphate <=> Indoleglycerol phosphate + CO2 + H2O (R03508, EC 4.1.1.48). Catalysed by indole-3-glycerol phosphate synthase / phosphoribosylanthranilate isomerase: CI789_07275.
(5) Indoleglycerol phosphate <=> L-Tryptophan. L-Serine + Indoleglycerol phosphate <=> L-Tryptophan + D-Glyceraldehyde 3-phosphate + H2O (R02722, EC 4.2.1.20). Catalysed by tryptophan synthase alpha chain: CI789_07265; tryptophan synthase beta chain: trpB (CI789_07270).

Reaction sequence 27
(1) L-Glutamine <=> Carbamoyl phosphate. 2 ATP + L-Glutamine + HCO3- + H2O <=> 2 ADP + Orthophosphate + L-Glutamate + Carbamoyl phosphate (R00575, EC 6.3.5.5). Catalysed by carbamoyl-phosphate synthase large subunit: carB (CI789_15070); carbamoyl-phosphate synthase small subunit: CI789_15075.
(2) Carbamoyl phosphate <=> N-Carbamoyl-L-aspartate. Carbamoyl phosphate + L-Aspartate <=> Orthophosphate + N-Carbamoyl-L-aspartate (R01397, EC 2.1.3.2). Catalysed by aspartate carbamoyltransferase catalytic subunit: pyrB (CI789_21300); aspartate carbamoyltransferase regulatory subunit: CI789_21295.
(3) N-Carbamoyl-L-aspartate <=> (S)-Dihydroorotate. (S)-Dihydroorotate + H2O <=> N-Carbamoyl-L-aspartate (R01993, EC 3.5.2.3). Catalysed by dihydroorotase: CI789_10480, CI789_15925.
(4) (S)-Dihydroorotate <=> Orotate. (S)-Dihydroorotate + Quinone <=> Orotate + Hydroquinone (R01868, EC 1.3.5.2). Catalysed by dihydroorotate dehydrogenase: CI789_10985.
(5) Orotate + 5-Phospho-alpha-D-ribose 1-diphosphate <=> Orotidine 5'-phosphate. Orotidine 5'-phosphate + Diphosphate <=> Orotate + 5-Phospho-alpha-D-ribose 1-diphosphate (R01870, EC 2.4.2.10). Catalysed by orotate phosphoribosyltransferase: CI789_18315.
(6) Orotidine 5'-phosphate <=> UMP. Orotidine 5'-phosphate <=> UMP + CO2 (R00965, EC 4.1.1.23). Catalysed by orotidine-5'-phosphate decarboxylase: pyrF (CI789_07395).

Reaction sequence 28
(1) Acetyl-CoA + Oxaloacetate <=> Citrate. Reaction R00351 (CI789_12350), as in step 1 of reaction sequence 4.
(2) Citrate <=> cis-Aconitate. Reaction R01325 (acnA, acnB), as in step 2 of reaction sequence 4.
(3) cis-Aconitate <=> Isocitrate. Reaction R01900 (acnA, acnB), as in step 2 of reaction sequence 4.
(4) Isocitrate <=> Glyoxylate. Isocitrate <=> Succinate + Glyoxylate (R00479, EC 4.1.3.1). Catalysed by isocitrate/methylisocitrate lyase: CI789_17205.
(5) Acetyl-CoA + Glyoxylate <=> (S)-Malate. (S)-Malate + CoA <=> Acetyl-CoA + H2O + Glyoxylate (R00472, EC 2.3.3.9). Catalysed by malate synthase: CI789_17210.
(6) (S)-Malate <=> Oxaloacetate. Reaction R00342 (CI789_20895), as in step 10 of reaction sequence 4.

Reaction sequence 29
(1) UDP-glucose <=> UDP-glucuronate. UDP-glucose + H2O + 2 NAD+ <=> UDP-glucuronate + 2 NADH + 2 H+ (R00286, EC 1.1.1.22). Catalysed by UDPglucose 6-dehydrogenase: CI789_07155.
(2) UDP-glucuronate <=> UDP-L-Ara4O. UDP-glucuronate + NAD+ <=> UDP-L-Ara4O + CO2 + NADH + H+ (R07658, EC 1.1.1.305). Catalysed by UDP-4-amino-4-deoxy-L-arabinose formyltransferase / UDP-glucuronic acid dehydrogenase (UDP-4-keto-hexauronic acid decarboxylating): CI789_12800.
(3) UDP-L-Ara4O <=> UDP-L-Ara4N. UDP-L-Ara4O + L-Glutamate <=> UDP-L-Ara4N + 2-Oxoglutarate (R07659, EC 2.6.1.87). Catalysed by UDP-4-amino-4-deoxy-L-arabinose-oxoglutarate aminotransferase: CI789_12810.
(4) UDP-L-Ara4N <=> UDP-L-Ara4FN. 10-Formyltetrahydrofolate + UDP-L-Ara4N <=> Tetrahydrofolate + UDP-L-Ara4FN (R07660, EC 2.1.2.13). Catalysed by UDP-4-amino-4-deoxy-L-arabinose formyltransferase / UDP-glucuronic acid dehydrogenase (UDP-4-keto-hexauronic acid decarboxylating): CI789_12800.
(5) UDP-L-Ara4FN <=> Undecaprenyl phosphate alpha-L-Ara4FN. UDP-L-Ara4FN + di-trans,poly-cis-Undecaprenyl phosphate <=> Undecaprenyl phosphate alpha-L-Ara4FN + UDP (R07661, EC 2.4.2.53). Catalysed by undecaprenyl-phosphate 4-deoxy-4-formamido-L-arabinose transferase: CI789_12805.
(6) Undecaprenyl phosphate alpha-L-Ara4FN <=> Undecaprenyl phosphate alpha-L-Ara4N. Undecaprenyl phosphate alpha-L-Ara4FN + H2O <=> Undecaprenyl phosphate alpha-L-Ara4N + Formate (R07662, EC 3.5.1.-). Catalysed by undecaprenyl phosphate-alpha-L-ara4FN deformylase: CI789_12795.

Reaction sequence 30
(1) D-Glucose 1-phosphate <=> ADP-glucose. ATP + D-Glucose 1-phosphate <=> Diphosphate + ADP-glucose (R00948, EC 2.7.7.27). Catalysed by glucose-1-phosphate adenylyltransferase: glgC (CI789_20090).
(2) ADP-glucose <=> Amylose. ADP-glucose + Amylose <=> ADP + Amylose (R02421, EC 2.4.1.21). Catalysed by starch synthase: CI789_20095.
(3) Amylose <=> Starch (R02110, EC 2.4.1.18). Catalysed by 1,4-alpha-glucan branching enzyme: glgB (CI789_20080).
(4) Starch <=> Maltodextrin. Starch + n H2O <=> (n+1) Maltodextrin (R11261, EC 3.2.1.68). Catalysed by isoamylase: glgX (CI789_08065).
(5) Maltodextrin <=> 1-alpha-D-[(1->4)-alpha-D-Glucosyl](n-1)-alpha-D-glucopyranoside (R01824, EC 5.4.99.15). Catalysed by (1->4)-alpha-D-glucan 1-alpha-D-glucosylmutase: treY (CI789_08060).
(6) 1-alpha-D-[(1->4)-alpha-D-Glucosyl](n-1)-alpha-D-glucopyranoside <=> alpha,alpha-Trehalose. 1-alpha-D-[(1->4)-alpha-D-Glucosyl](n-1)-alpha-D-glucopyranoside + H2O <=> alpha,alpha-Trehalose + Maltodextrin (R11256, EC 3.2.1.141). Catalysed by maltooligosyltrehalose trehalohydrolase: treZ (CI789_08055).

Reaction sequence 31
(1) UDP <=> dUDP. Reaction R02018 (CI789_01105, CI789_03425, nrdF, CI789_03420), as in step 7 of reaction sequence 19.
(2) dUDP <=> dUTP. Reaction R02331 (CI789_01475), as in step 8 of reaction sequence 19.
(3) dUTP <=> dUMP. dUTP + H2O <=> dUMP + Diphosphate (R02100, EC 3.6.1.23). Catalysed by dUTP diphosphatase: CI789_18305.
(4) dUMP <=> dTMP. dUMP + 5,10-Methylenetetrahydrofolate <=> Dihydrofolate + dTMP (R02101, EC 2.1.1.45). Catalysed by thymidylate synthase: CI789_00380, CI789_05355.
(5) dTMP <=> dTDP. ATP + dTMP <=> ADP + dTDP (R02094, EC 2.7.4.9). Catalysed by dTMP kinase: CI789_10305.
(6) dTDP <=> dTTP. ATP + dTDP <=> ADP + dTTP (R02093, EC 2.7.4.6). Catalysed by nucleoside-diphosphate kinase: CI789_01475.

Reaction sequence 32
(1) L-Glutamate <=> N-Acetyl-L-glutamate. Acetyl-CoA + L-Glutamate <=> CoA + N-Acetyl-L-glutamate (R00259, EC 2.3.1.1). Catalysed by amino-acid N-acetyltransferase: CI789_00425.
(2) N-Acetyl-L-glutamate <=> N-Acetyl-L-glutamate 5-phosphate. ATP + N-Acetyl-L-glutamate <=> ADP + N-Acetyl-L-glutamate 5-phosphate (R02649, EC 2.7.2.8). Catalysed by acetylglutamate kinase: argB (CI789_17930).
(3) N-Acetyl-L-glutamate 5-phosphate <=> N-Acetyl-L-glutamate 5-semialdehyde. N-Acetyl-L-glutamate 5-semialdehyde + Orthophosphate + NADP+ <=> N-Acetyl-L-glutamate 5-phosphate + NADPH + H+ (R03443, EC 1.2.1.38). Catalysed by N-acetyl-gamma-glutamyl-phosphate reductase: argC (CI789_09730).
(4) N-Acetyl-L-glutamate 5-semialdehyde <=> N-Acetylornithine. N-Acetylornithine + 2-Oxoglutarate <=> N-Acetyl-L-glutamate 5-semialdehyde + L-Glutamate (R02283, EC 2.6.1.11). Catalysed by acetylornithine/N-succinyldiaminopimelate aminotransferase: CI789_20315.
(5) N-Acetylornithine <=> L-Ornithine. N-Acetylornithine + H2O <=> Acetate + L-Ornithine (R00669, EC 3.5.1.16). Catalysed by acetylornithine deacetylase: CI789_17935.

Reaction sequence 33
(1) IMP <=> Xanthosine 5'-phosphate. IMP + NAD+ + H2O <=> Xanthosine 5'-phosphate + NADH + H+ (R01130, EC 1.1.1.205). Catalysed by IMP dehydrogenase: CI789_01540.
(2) Xanthosine 5'-phosphate <=> GMP. ATP + Xanthosine 5'-phosphate + Ammonia <=> AMP + Diphosphate + GMP (R01230, EC 6.3.5.2). Catalysed by GMP synthase (glutamine-hydrolysing): CI789_01545, CI789_06295, CI789_13475. Alternatively: ATP + Xanthosine 5'-phosphate + L-Glutamine + H2O <=> AMP + Diphosphate + GMP + L-Glutamate (R01231, EC 6.3.5.2). Catalysed by GMP synthase (glutamine-hydrolysing): CI789_01545, CI789_06295, CI789_13475.
(3) GMP <=> GDP. ATP + GMP <=> ADP + GDP (R00332, EC 2.7.4.8). Catalysed by guanylate kinase: CI789_18415.
(4) GDP <=> GTP. ATP + GDP <=> ADP + GTP (R00330, EC 2.7.4.6). Catalysed by nucleoside-diphosphate kinase: CI789_01475.

Reaction sequence 34
(1) UMP <=> UDP. ATP + UMP <=> ADP + UDP (R00158, EC 2.7.4.22). Catalysed by uridylate kinase: CI789_14450.
(2) UDP <=> UTP. ATP + UDP <=> ADP + UTP (R00156, EC 2.7.4.6). Catalysed by nucleoside-diphosphate kinase: CI789_01475.
(3) UTP <=> CTP. ATP + UTP + Ammonia <=> ADP + Orthophosphate + CTP (R00571, EC 6.3.4.2). Catalysed by CTP synthase: pyrG (CI789_00540). Alternatively: ATP + UTP + L-Glutamine + H2O <=> ADP + Orthophosphate + CTP + L-Glutamate (R00573, EC 6.3.4.2). Catalysed by CTP synthase: pyrG.
(4) CTP <=> CDP. ATP + CDP <=> ADP + CTP (R00570, EC 2.7.4.6). Catalysed by nucleoside-diphosphate kinase: CI789_01475.

Reaction sequence 35
(1) D-Glucuronate <=> D-Fructuronate (R01482, EC 5.3.1.12). Catalysed by glucuronate isomerase: CI789_15815.
(2) D-Fructuronate <=> D-Mannonate. D-Mannonate + NAD+ <=> D-Fructuronate + NADH + H+ (R02454, EC 1.1.1.57). Catalysed by fructuronate reductase: CI789_03885.
(3) D-Mannonate <=> 2-Dehydro-3-deoxy-D-gluconate. D-Mannonate <=> 2-Dehydro-3-deoxy-D-gluconate + H2O (R05606, EC 4.2.1.8). Catalysed by mannonate dehydratase: uxuA (CI789_19790); mannonate dehydratase: CI789_03900.
(4) 2-Dehydro-3-deoxy-D-gluconate <=> 2-Dehydro-3-deoxy-6-phospho-D-gluconate. ATP + 2-Dehydro-3-deoxy-D-gluconate <=> ADP + 2-Dehydro-3-deoxy-6-phospho-D-gluconate (R01541, EC 2.7.1.45). Catalysed by 2-dehydro-3-deoxygluconokinase: CI789_18910, CI789_19350.
(5) 2-Dehydro-3-deoxy-6-phospho-D-gluconate <=> Pyruvate + D-Glyceraldehyde 3-phosphate. 2-Dehydro-3-deoxy-6-phospho-D-gluconate <=> D-Glyceraldehyde 3-phosphate + Pyruvate (R05605, EC 4.1.2.14). Catalysed by 2-dehydro-3-deoxyphosphogluconate aldolase / (4S)-4-hydroxy-2-oxoglutarate aldolase: CI789_06620.

Reaction sequence 36
(1) Sedoheptulose 7-phosphate <=> D-glycero-beta-D-manno-Heptose 7-phosphate (R05645, EC 5.3.1.28). Catalysed by D-sedoheptulose 7-phosphate isomerase: CI789_14075.
(2) D-glycero-beta-D-manno-Heptose 7-phosphate <=> D-glycero-beta-D-manno-Heptose 1,7-bisphosphate. ATP + D-glycero-beta-D-manno-Heptose 7-phosphate <=> ADP + D-glycero-beta-D-manno-Heptose 1,7-bisphosphate (R05646, EC 2.7.1.167). Catalysed by D-beta-D-heptose 7-phosphate kinase / D-beta-D-heptose 1-phosphate adenosyltransferase: CI789_21715.
(3) D-glycero-beta-D-manno-Heptose 1,7-bisphosphate <=> D-glycero-beta-D-manno-Heptose 1-phosphate. D-glycero-beta-D-manno-Heptose 1,7-bisphosphate + H2O <=> D-glycero-beta-D-manno-Heptose 1-phosphate + Orthophosphate (R05647, EC 3.1.3.82). Catalysed by D-glycero-D-manno-heptose 1,7-bisphosphate phosphatase: CI789_14290.
(4) D-glycero-beta-D-manno-Heptose 1-phosphate <=> ADP-D-glycero-beta-D-manno-heptose. ATP + D-glycero-beta-D-manno-Heptose 1-phosphate <=> Diphosphate + ADP-D-glycero-beta-D-manno-heptose (R05644, EC 2.7.7.70). Catalysed by D-beta-D-heptose 7-phosphate kinase / D-beta-D-heptose 1-phosphate adenosyltransferase: CI789_21715.
(5) ADP-D-glycero-beta-D-manno-heptose <=> ADP-L-glycero-beta-D-manno-heptose (R05176, EC 5.1.3.20). Catalysed by ADP-L-glycero-D-manno-heptose 6-epimerase: CI789_18200.

Reaction sequence 37
(1) L-Histidine <=> Urocanate. L-Histidine <=> Urocanate + Ammonia (R01168, EC 4.3.1.3). Catalysed by histidine ammonia-lyase: hutH (CI789_11580).
(2) Urocanate <=> 4-Imidazolone-5-propanoate. 4-Imidazolone-5-propanoate <=> Urocanate + H2O (R02914, EC 4.2.1.49). Catalysed by urocanate hydratase: CI789_11585.
(3) 4-Imidazolone-5-propanoate <=> N-Formimino-L-glutamate. 4-Imidazolone-5-propanoate + H2O <=> N-Formimino-L-glutamate (R02288, EC 3.5.2.7). Catalysed by imidazolonepropionase: CI789_11560.
(4) N-Formimino-L-glutamate <=> N-Formyl-L-glutamate. N-Formimino-L-glutamate + H2O <=> N-Formyl-L-glutamate + Ammonia (R02286, EC 3.5.3.13). Catalysed by formimidoylglutamate deiminase: CI789_11565.
(5) N-Formyl-L-glutamate <=> L-Glutamate. N-Formyl-L-glutamate + H2O <=> Formate + L-Glutamate (R00525, EC 3.5.1.68). Catalysed by N-formylglutamate deformylase: hutG (CI789_11555).

Reaction sequence 38
(1) L-Aspartate <=> Iminoaspartate. L-Aspartate + Oxygen <=> Iminoaspartate + Hydrogen peroxide (R00481, EC 1.4.3.16). Catalysed by L-aspartate oxidase: CI789_01255.
(2) Iminoaspartate <=> Quinolinate. Quinolinate + 2 H2O + Orthophosphate <=> Iminoaspartate + Glycerone phosphate (R04292, EC 2.5.1.72). Catalysed by quinolinate synthase: CI789_12185.
(3) Quinolinate <=> Nicotinate D-ribonucleotide. Nicotinate D-ribonucleotide + Diphosphate + CO2 <=> Quinolinate + 5-Phospho-alpha-D-ribose 1-diphosphate (R03348, EC 2.4.2.19). Catalysed by nicotinate-nucleotide pyrophosphorylase (carboxylating): CI789_14795.
(4) Nicotinate D-ribonucleotide <=> Deamino-NAD+. ATP + Nicotinate D-ribonucleotide <=> Diphosphate + Deamino-NAD+ (R03005, EC 2.7.7.1, 2.7.7.18). Catalysed by nicotinate-nucleotide adenylyltransferase: CI789_12615; HTH-type transcriptional regulator, transcriptional repressor of NAD biosynthesis genes: CI789_15340.
(5) Deamino-NAD+ <=> NAD+. ATP + Deamino-NAD+ + Ammonia <=> AMP + Diphosphate + NAD+ (R00189, EC 6.3.1.5). Catalysed by NAD+ synthase: CI789_09220.

Reaction sequence 39
(1) L-Valine <=> 3-Methyl-2-oxobutanoic acid. Reaction R01214 (CI789_17815), as in step 5 of reaction sequence 8.
(2) 3-Methyl-2-oxobutanoic acid <=> 2-Dehydropantoate. 5,10-Methylenetetrahydrofolate + 3-Methyl-2-oxobutanoic acid + H2O <=> Tetrahydrofolate + 2-Dehydropantoate (R01226, EC 2.1.2.11). Catalysed by 3-methyl-2-oxobutanoate hydroxymethyltransferase: panB (CI789_14585).
(3) 2-Dehydropantoate <=> (R)-Pantoate. (R)-Pantoate + NADP+ <=> 2-Dehydropantoate + NADPH + H+ (R02472, EC 1.1.1.169). Catalysed by 2-dehydropantoate 2-reductase: CI789_13590.
(4) New starting compound: L-Aspartate <=> beta-Alanine. L-Aspartate <=> beta-Alanine + CO2 (R00489, EC 4.1.1.11). Catalysed by aspartate 1-decarboxylase: panD (CI789_14595).
(5) (R)-Pantoate + beta-Alanine <=> Pantothenate. ATP + (R)-Pantoate + beta-Alanine <=> AMP + Diphosphate + Pantothenate (R02473, EC 6.3.2.1). Catalysed by pantoate--beta-alanine ligase: CI789_14590.

The pathway described above: Metabolic pathways - Erwinia persicina
KEGG pathway epe01100
